Vitamin B12 metabolism in Campylobacter coli RM2228
Subsystem of AGORA2 Campylobacter coli RM2228, a genome-scale metabolic model of Campylobacter coli RM2228, version 2.01. It holds 10 reactions and 1 gene.

- ATP + Cobinamide + H+ ⇌ Adenosyl cobinamide + triphosphate(5-) in the cytosol. Cobinamide adenyltransferase (EC 2.5.1.17), no gene assigned.
- Adenosyl cobinamide + ATP → Adenosyl cobinamide phosphate + ADP + H+ in the cytosol. Adenosyl cobinamide kinase (EC 2.7.1.156), no gene assigned.
- Adenosyl cobinamide phosphate + GTP + H+ → Adenosine-GDP-cobinamide + Diphosphate in the cytosol. Adenosyl cobinamide phosphate guanyltransferase (EC 2.7.1.156), no gene assigned.
- Adenosine-GDP-cobinamide + N1-(alpha-D-ribosyl)-5,6-dimethylbenzimidazole → Adenosylcobalamin + GMP + H+ in the cytosol. Adenosylcobalamin 5-phosphate synthase (EC 3.1.3.73), no gene assigned.
- 2 S-Adenosyl-L-methionine + Coproporphyrinogen III → 2 CO2 + 2 5-Deoxyadenosine + 2 L-methionine + Protoporphyrinogen IX in the cytosol. Oxygen Independent coproporphyrinogen-III oxidase (EC 1.3.99.22), encoded by CCO_RS06595.
- 3 Fumarate + Protoporphyrinogen IX → Protoporphyrin + 3 Succinate in the cytosol. protoporphyrinogen oxidase (anaerobic) (EC 1.3.3.4), no gene assigned.
- N1-(5-Phospho-alpha-D-ribosyl)-5,6-dimethylbenzimidazole + H2O → phosphate + N1-(alpha-D-ribosyl)-5,6-dimethylbenzimidazole in the cytosol. alpha-ribazole 5-phosphate phosphatase (EC 3.1.3.-), no gene assigned.
- 2 S-Adenosyl-L-methionine + Uroporphyrinogen III → 2 S-Adenosyl-L-homocysteine + dihydrosirohydrochlorin + H+ in the cytosol. uroporphyrinogen methyltransferase (EC 2.1.1.107), no gene assigned.
- dihydrosirohydrochlorin + NAD+ → H+ + NADH + sirohydrochlorin in the cytosol. sirohydrochlorin dehydrogenase (NAD) (EC 1.3.1.76, 2.1.1.107), no gene assigned.
- Fe2+ + sirohydrochlorin → 3 H+ + Siroheme in the cytosol. sirohydrochlorin ferrochelatase (EC 2.1.1.107, 1.3.1.76, 4.99.1.4), no gene assigned.